# Cardiolipin Biosynthesis CL(20:3(11Z,14Z,17Z)/22:5(4Z,7Z,10Z,13Z,16Z)/18:4(6Z,9Z,12Z,15Z)/22:5(4Z,7Z,10Z,13Z,16Z)) (SMP0340236)

Organism: Mus musculus
Category: Metabolite Pathway / Metabolic

## Description
Cardiolipin (CL) is an important component of the inner mitochondrial membrane where it constitutes about 20% of the total lipid composition. It is essential for the optimal function of numerous enzymes that are involved in mitochondrial energy metabolism (Wikipedia). Cardiolipin biosynthesis occurs mainly in the mitochondria, but there also exists an alternative synthesis route for CDP-diacylglycerol that takes place in the endoplasmic reticulum. This second route may supplement this pathway. All membrane-localized enzymes are coloured dark green in the image. First, dihydroxyacetone phosphate (or glycerone phosphate) from glycolysis is used by the cytosolic enzyme glycerol-3-phosphate dehydrogenase [NAD(+)] to synthesize sn-glycerol 3-phosphate. Second, the mitochondrial outer membrane enzyme glycerol-3-phosphate acyltransferase esterifies an acyl-group to the sn-1 position of sn-glycerol 3-phosphate to form 1-acyl-sn-glycerol 3-phosphate (lysophosphatidic acid or LPA). Third, the enzyme 1-acyl-sn-glycerol-3-phosphate acyltransferase converts LPA into phosphatidic acid (PA or 1,2-diacyl-sn-glycerol 3-phosphate) by esterifying an acyl-group to the sn-2 position of the glycerol backbone. PA is then transferred to the inner mitochondrial membrane to continue cardiolipin synthesis. Fourth, magnesium-dependent phosphatidate cytidylyltransferase catalyzes the conversion of PA into CDP-diacylglycerol. Fifth, CDP-diacylglycerol--glycerol-3-phosphate 3-phosphatidyltransferase synthesizes phosphatidylglycerophosphate (PGP). Sixth, phosphatidylglycerophosphatase and protein-tyrosine phosphatase dephosphorylates PGP to form phosphatidylglycerol (PG). Last, cardiolipin synthase catalyzes the synthesis of cardiolipin by transferring a phosphatidyl group from a second CDP-diacylglycerol to PG. It requires a divalent metal cation cofactor.

## References
PMID 3027100, PMID 3755721, PMID 3015943, PMID 1721057, PMID 16682971, PMID 16141072